Path2Models BMID000000140604: Sulfur metabolism
Organism: Leptospirillum ferrooxidans (strain C2-3)
6 reactions and 5 genes.
The model assigns no subsystems; reactions are grouped by the KEGG pathway of their KEGG reaction, so a group may be only a fragment of its pathway. Arrows are two-way because the pipeline did not curate directions.

1. O3-acetyl-L-serine:hydrogen-sulfide 2-amino-2-carboxyethyltransferase, EC 2.5.1.47, 2.5.1.49, 2.5.1.65, 4.2.99.8
   acetate + L-cysteine zwitterion <=> O-acetyl-L-serine zwitterion + hydrogen sulfide  (intracellular)
   Genes: LFE_1741
   KEGG R00897

2. acetyl-CoA:L-serine O-acetyltransferase, EC 2.3.1.30
   CoA + O-acetyl-L-serine zwitterion <=> acetyl-CoA(4-) + L-serine  (intracellular)
   Genes: LFE_1414
   KEGG R00586

3. AMP,sulfite:acceptor oxidoreductase (adenosine-5'-phosphosulfate-forming), EC 1.8.99.2
   H(+) + AMP + HSO(3)(-) + FAD <=> adenosine 5'-phosphosulfate + FADH2  (intracellular)
   Genes: LFE_1826 or LFE_1827
   KEGG R08553

4. ATP:sulfate adenylyltransferase, EC 2.7.7.4
   H(+) + ATP + sulfate <=> diphosphate(3-) + adenosine 5'-phosphosulfate  (intracellular)
   Genes: LFE_1825
   KEGG R00529

5. ADP:sulfate adenylyltransferase, EC 2.7.7.5
   H(+) + sulfate + ADP <=> adenosine 5'-phosphosulfate + phosphate  (intracellular)
   Genes: LFE_1825
   KEGG R00530

6. Adenylylsulfate sulfohydrolase, EC 3.6.2.1
   H2O + adenosine 5'-phosphosulfate <=> 2 H(+) + AMP + sulfate  (intracellular)
   Genes: LFE_1825
   KEGG R00531

Genes: LFE_1825, LFE_1741, LFE_1414, LFE_1826, LFE_1827